Anaplerotic Reactions in Bacillus licheniformis DSM 13 ATCC 14580 ATCC 14580 DSM 13
Subsystem of EMBL GEMs Bacillus licheniformis DSM 13 ATCC 14580 ATCC 14580 DSM 13, a genome-scale metabolic model of Bacillus licheniformis DSM 13 ATCC 14580 ATCC 14580 DSM 13. It holds 6 reactions and 9 genes.
The model file names no subsystems; reactions are grouped by the subsystem or pathway that their identifiers have in BiGG, VMH, KEGG or MetaCyc, so a group may be only a fragment of its pathway.

reaction | equation | compartment | EC | gene rule | PMID
Isocitrate lyase | Isocitrate → Glyoxylate + Succinate | cytosol | 4.1.3.1 | aceA [WP_003186515_1] | -
Malate synthase | Acetyl-CoA + Glyoxylate + H2O → CoA + H+ + L-Malate | cytosol | 2.3.3.9 | aceB [WP_003186517_1] | -
Malic enzyme (NAD) | L-Malate + NAD+ → CO2 + NADH + Pyruvate | cytosol | 1.1.1.39 | WP_003184470.1 or WP_009329779.1 | -
Malic enzyme (NADP) | L-Malate + NADP+ → CO2 + NADPH + Pyruvate | cytosol | 1.1.1.40 | ystJ [WP_003184340_1] or SR852_RS04315 [WP_003186398_1] | -
Inorganic diphosphatase | H2O + Diphosphate → H+ + 2 Phosphate | cytosol | 3.6.1.1 | SR852_RS05580 [WP_003185920_1] or SR852_RS09510 [WP_011198192_1] | -
Phosphoenolpyruvate carboxykinase | ATP + Oxaloacetate → ADP + CO2 + Phosphoenolpyruvate | cytosol | 4.1.1.49 | pckA [WP_003184588_1] | -